One subsystem of AGORA 1.03 Lactobacillus crispatus 125-2-CHN, a genome-scale metabolic model of Lactobacillus crispatus 125-2-CHN: 3 reactions and 2 genes.

reaction | equation | compartment | EC | gene rule | PMID
Glycolate dehydrogenase (NAD) | glyoxylate + H+ + NADH -> glycolate + NAD+ | cytosol | 1.1.1.26, 1.1.1.29, 1.1.1.79 | 575595.3.peg.175 | -
Glycolate Dehydrogenase (NADP) | glyoxylate + H+ + NADPH -> glycolate + NADP+ | cytosol | 1.1.1.79 | 575595.3.peg.175 | -
Phosphoglycolate Phosphatase | 2-phosphonatoglycolate(3-) + H2O -> glycolate + phosphate | cytosol | 3.1.3.18 | 575595.3.peg.1702 | -

Subsystem: Glyoxylate and dicarboxylate metabolism